Ascorbate and aldarate metabolism in Escherichia coli NCCP15658
Subsystem of AGORA2 Escherichia coli NCCP15658, a genome-scale metabolic model of Escherichia coli NCCP15658, version 2.01. It holds 8 reactions and 12 genes.

1. 2-Dehydro-3-deoxy-L-arabinonate hydro-lyase (2DDPENTHL), EC 4.2.1.43
   2-Dehydro-3-deoxy-L-pentonate -> 2,5-Dioxopentanoate + Water  (cytosol)
   Genes: WAI_RS0113665 or WP_000169624.1 or WAI_RS0113565 or WP_000048190.1

2. L-ascorbate 6-phosphate lactonase (ASCBPL), EC 3.1.1.-
   L-ascorbate-6-phosphate + Water -> 3-keto-L-gulonate-6-phosphate + proton  (cytosol)
   Genes: WAI_RS0125675

3. galactarate dehydratase (GALCTD), EC 4.2.1.42
   D-Galactarate -> 5-Dehydro-4-deoxy-D-glucarate + Water  (cytosol)
   Genes: WAI_RS0119645 or (WAI_RS0123375 or WP_001226597.1)

4. 5-dehydro-4-deoxyglucarate aldolase (GLCRAL), EC 4.1.2.20
   5-Dehydro-4-deoxy-D-glucarate -> 2-Hydroxy-3-oxopropanoate + Pyruvate  (cytosol)
   Genes: WAI_RS0119635

5. 2-dehydro-3-deoxyglucarate aldolase (EC 4.1.2.20) (2DH3DGLCA)
   2-Hydroxy-3-oxopropanoate + Pyruvate <-> 2-Dehydro-3-deoxy-D-glucarate  (cytosol)
   Genes: WAI_RS0119635

6. glucarate dehydratase (GLCRD), EC 4.2.1.40
   D-glucarate(2-) -> 5-Dehydro-4-deoxy-D-glucarate + Water  (cytosol)
   Genes: WP_000098252.1 or WAI_RS0117860

7. D-glucarate hydro-lyase (GLCRHL), EC 4.2.1.40
   D-glucarate(2-) -> 2-Dehydro-3-deoxy-D-glucarate + Water  (cytosol)
   Genes: WP_000098252.1 or WAI_RS0117860

8. L-Gulono-1,4-lactone lactonohydrolase (LGCN14LACH)
   L-gulono-1,4-lactone + Water <-> L-gulonate + proton  (cytosol)
   Genes: WP_000635546.1